One subsystem of AGORA2 Escherichia coli P0302308 4, a genome-scale metabolic model of Escherichia coli P0302308 4, version 2.01: 15 reactions and 16 genes.

- 5-amino-1-(5-phospho-D-ribosyl)imidazole-4-carboxylate + proton → 5-amino-1-(5-phospho-D-ribosyl)imidazole + Carbon dioxide in the cytosol. 5aizc decarboxylase (EC 4.1.1.21), encoded by (ECP03023084_RS18845 and ECP03023084_RS18840) or ECP03023084_RS18845 or ECP03023084_RS18840.
- Adenosine + Water + proton → Inosine + Ammonium in the cytosol. Adenosine Deaminase (EC 3.5.4.4), encoded by ECP03023084_RS13545.
- Inosine + hydrogenphosphate ⇌ Hypoxanthine + alpha-D-Ribose 1-phosphate in the cytosol. Purine-Nucleoside Phosphorylase (Inosine) (EC 2.4.2.1, 2.4.2.15), encoded by ECP03023084_RS00090.
- Deoxyinosine + hydrogenphosphate ⇌ 2-Deoxy-D-ribose 1-phosphate + Hypoxanthine in the cytosol. Purine-Nucleoside Phosphorylase (Deoxyinosine) (EC 2.4.2.1, 2.4.2.4), encoded by ECP03023084_RS00090.
- 2-deoxyadenosine + hydrogenphosphate ⇌ 2-Deoxy-D-ribose 1-phosphate + Adenine in the cytosol. Purine-Nucleoside Phosphorylase (Deoxyadenosine) (EC 2.4.2.1), encoded by ECP03023084_RS00090.
- Deoxyguanosine + hydrogenphosphate ⇌ 2-Deoxy-D-ribose 1-phosphate + Guanine in the cytosol. Purine-Nucleoside Phosphorylase (Deoxyguanosine) (EC 2.4.2.1, 2.4.2.4), encoded by ECP03023084_RS00090.
- Guanine + Water + proton → Ammonium + Xanthine in the cytosol. Guanine Deaminase (EC 3.5.4.3), encoded by ECP03023084_RS07540.
- Diphosphate + Xanthosine 5-phosphate ⇌ 5-Phospho-alpha-D-ribose 1-diphosphate + Xanthine in the cytosol. Xanthine phosphoribosyltransferase, reversible (EC 2.4.2.22, 2.4.2.8), encoded by ECP03023084_RS20840 or ECP03023084_RS20175.
- Water + Nicotinamide adenine dinucleotide + Xanthine → proton + Nicotinamide adenine dinucleotide - reduced + Urate in the cytosol. Xanthine:NAD+ Oxidoreductase (EC 1.17.1.4), encoded by ECP03023084_RS20015 or (ECP03023084_RS07620 and ECP03023084_RS07615 and ECP03023084_RS07625).
- Guanosine + hydrogenphosphate ⇌ Guanine + alpha-D-Ribose 1-phosphate in the cytosol. Purine-Nucleoside Phosphorylase (Guanosine) (EC 2.4.2.1, 2.4.2.15), encoded by ECP03023084_RS00090.
- Adenosine + Water → Adenine + D-ribose in the cytosol. adenosine hydrolase (EC 3.2.2.8), encoded by ECP03023084_RS21330 or ECP03023084_RS10930.
- Allantoin + Water → allantoate + proton in the cytosol. allantoinase (EC 3.5.2.5), encoded by ECP03023084_RS18895.
- Water + IMP → Inosine + hydrogenphosphate in the cytosol. 5-Nucleotidase (IMP) (EC 3.1.3.5, 3.1.3.99), encoded by ECP03023084_RS19045.
- Nicotinamide adenine dinucleotide + (-)-Ureidoglycolate → proton + Nicotinamide adenine dinucleotide - reduced + Oxalureate in the cytosol. ureidoglycolate dehydrogenase (EC 1.1.1.154), encoded by ECP03023084_RS18870.
- Nicotinamide adenine dinucleotide phosphate + (-)-Ureidoglycolate ⇌ proton + Nicotinamide adenine dinucleotide phosphate - reduced + Oxalureate in the cytosol. (S)-urdglyc[c]:nad[c]P+ oxidoreductase (EC 1.1.1.154), encoded by ECP03023084_RS18870.

Genes: ECP03023084_RS18845, ECP03023084_RS18840, ECP03023084_RS13545, ECP03023084_RS21330, ECP03023084_RS10930, ECP03023084_RS18895, ECP03023084_RS07540, ECP03023084_RS19045, ECP03023084_RS00090, ECP03023084_RS18870, ECP03023084_RS20840, ECP03023084_RS20175, ECP03023084_RS20015, ECP03023084_RS07620, ECP03023084_RS07615, ECP03023084_RS07625

Subsystem: Purine catabolism